One subsystem of GCA_025147325.1 (dienerlab/2026_strain_course), a genome-scale metabolic model of an organism or community that the file does not name: 3 reactions and 1 gene.

1. UDP-N-acetyl-D-glucosamine 2-epimerase, EC 5.1.3.14
   H2O + UDP-N-acetylglucosamine → UDP + N-Acetyl-D-mannosamine  (cytosol)

2. UDP-N-acetyl-D-glucosamine 2-epimerase, EC 5.1.3.14
   UDP-N-acetylglucosamine ⇌ UDP-N-acetyl-D-mannosamine  (cytosol)
   Genes: CP102262_1_3180

3. N-acetyl-D-mannosamine N-acetylmannosaminohydrolase, EC 5.1.3.14
   H2O + UDP-N-acetyl-D-mannosamine → UDP + N-Acetyl-D-mannosamine  (cytosol)
   Genes: CP102262_1_3180

Subsystem: Escherichia coli serotype O:1B/Salmonella enterica serotype O:42 O antigen biosynthesis